Eubacterium rectale ATCC 33656 (cgj-tang/MAMBO_MCMC_run), a genome-scale metabolic model of Agathobacter rectalis ATCC 33656: subsystems with one or two reactions
The model file names no subsystems; reactions are grouped by the subsystem or pathway that their identifiers have in BiGG, VMH, KEGG or MetaCyc, so a group may be only a fragment of its pathway.

Lysine metabolism
1. L,L-diaminopimelate aminotransferase (26DAPLLAT), EC 2.6.1.83
   LL-2,6-Diaminoheptanedioate + 2-Oxoglutarate <=> L-glutamate(1-) + H2O + H+ + 2,3,4,5-Tetrahydrodipicolinate  (cytosol)
   Genes: 657318.4.peg.2438
2. L-2-Amino-6-oxopimelate conversion to 2,3,4,5-Tetrahydrodipicolinate (spontaneous) (L2A6ODs)
   L-2-Amino-6-oxopimelate => H2O + H+ + 2,3,4,5-Tetrahydrodipicolinate  (cytosol)

Energy Production and Conversion
1. Salicin 6 phosphate glucohydrolase (6PHBG2), EC 3.2.1.86
   H2O + Salicin 6-phosphate => 2-(Hydroxymethyl)phenol + beta-D-glucose 6-phosphate  (cytosol)
   Genes: 515619.16.peg.3350
2. pyruvatethiamin diphosphate acetaldehydetransferase (ACLS_a), EC 2.2.1.6
   H+ + pyruvate + Thiamine diphosphate => CO2 + Hydroxy ethyl Thiamin diphosphate  (cytosol)
   Genes: (657318.4.peg.1248 and 657318.4.peg.1421) or (657318.4.peg.2074 and 657318.4.peg.2075)

Propanoate metabolism
1. Acetoacetyl-CoA:acetate CoA-transferase (AACOAT), EC 6.2.1.16
   acetoacetate + ATP + CoA => Acetoacetyl-CoA + AMP + Diphosphate  (cytosol)
   Genes: 515619.16.peg.2433 or 515619.16.peg.929

Lipids
1. (S)-2-methylbutanoyl-CoA:oxygen 2,3-oxidoreductase (ACOAD20), EC 1.3.8.1
   2 2-methylbutanoyl-CoA(4-) + O2 => 2 2-methylcrotonoyl-CoA(4-) + 2 H2O  (cytosol)
   Genes: 515619.16.peg.669
2. di-trans,poly-cis-Decaprenyl-diphosphate:isopentenyl-diphosphate (IPDPUPT), EC 2.5.1.31
   7 Isopentenyl diphosphate + trans,trans,cis-Geranylgeranyl diphosphate => 7 Diphosphate + Undecaprenyl diphosphate  (cytosol)
   Genes: 515619.16.peg.1604

Pyruvate Met
1. acylphosphatase (2) (ACYP_2), EC 3.6.1.7
   Acetyl phosphate + H2O => acetate + H+ + phosphate  (cytosol)
   Genes: 515619.16.peg.188

Other Amino Acid Metabolism
1. amidase (AMID4), EC 3.5.1.4
   Acetamide + H2O => acetate + Ammonium  (cytosol)
   Genes: 515619.16.peg.3040

Sulfur metabolism
1. AMP,sulfite:(FAD) oxidoreductase (AMPSO3OX), EC 1.8.99.2
   AMP + FAD + 2 H+ + Sulfite <=> 5'-adenylyl sulfate(2-) + FADH2  (cytosol)
   Genes: 515619.16.peg.2255 and 515619.16.peg.2256
2. Thioredoxin reductase (EC 1.8.1.9) (TRDRr)
   H+ + NADPH + Oxidized thioredoxin <=> NADP+ + Reduced thioredoxin  (cytosol)
   Genes: 515619.16.peg.984 or 515619.16.peg.803

Starch metabolism
1. amylose hydrolysis by alpha-1,4-amylase (AMYLe), EC 3.2.1.1
   amylose (n=300 repeat units, alpha-1,4-glc) + 199 H2O => 100 D-glucose + 100 Maltose  (extracellular)

Phenylalanine, tyrosine and tryptophan biosynthesis
1. anthranilate synthase 2 (ANS2), EC 4.1.3.27
   chorismate + Ammonium => anthranilate + H2O + H+ + pyruvate  (cytosol)
   Genes: 657318.4.peg.536 and 657318.4.peg.537
2. phosphoribosylanthranilate isomerase (PRAI), EC 5.3.1.24
   N-(5-Phospho-D-ribosyl)anthranilate <=> 1-(2-Carboxyphenylamino)-1-deoxy-D-ribulose 5-phosphate  (cytosol)
   Genes: 657318.4.peg.2978

Biotin metabolism
1. biotin-[acetyl-CoA-carboxylase] ligase, irreversible (BACCLi), EC 6.2.1.11, 6.3.4.9, 6.3.4.10, 6.3.4.11, 6.3.4.15
   Biotinyl-5'-AMP + Diphosphate => ATP + Biotin + H+  (cytosol)
   Genes: 515619.16.peg.50
2. biotin-carboxyl-carrier-protein:carbon-dioxide ligase (ADP-forming) (BTNCLi)
   Holocarboxylase (biotin covalent bound to Lys residue of apoC) + ATP + Bicarbonate => ADP + Carboxybiotin-carboxyl-carrier protein + H+ + phosphate  (cytosol)
   Genes: 515619.16.peg.50 and 515619.16.peg.50

Aminobenzoate degradation
1. Acylamide aminohydrolase (BZAMAH), EC 3.5.1.4
   Benzamide + H2O => benzoate + Ammonium  (cytosol)
   Genes: 515619.16.peg.3040

Transport, Inner Membrane
1. cellobiose transport via PEPPyr PTS (CELBpts)
   cellobiose [extracellular] + Phosphoenolpyruvate [cytosol] => 6-Phospho-beta-D-glucosyl-(1,4)-D-glucose [cytosol] + pyruvate [cytosol]
   Genes: 515619.16.peg.3353 or (515619.16.peg.3352 and 515619.16.peg.3351)

Pyrimidine metabolism
1. dCMP deaminase (DCMPDA), EC 3.5.4.12
   dCMP + H2O + H+ <=> dUMP + Ammonium  (cytosol)
   Genes: 515619.16.peg.104
2. Uridine kinase (ITP:Uridine) (URIK3), EC 3.2.1.18
   ITP(3-) + Uridine => H+ + IDP(3-) + UMP  (cytosol)
   Genes: 515619.16.peg.2154

Coenzymes and prosthetic groups
1. 1,4-dihydroxy-2-naphthoate polyprenyltransferase (DHNAOT7), EC 2.5.1.74
   2-Demethylmenaquinone 7 + CO2 + NADH + Diphosphate => 1,4-Dihydroxy-2-naphthoate + all-trans-Heptaprenyl diphosphate + NAD+  (cytosol)

Riboflavin metabolism
1. GTP cyclohydrolase II (GTPCII), EC 3.5.4.25
   GTP + 3 H2O => 2,5-Diamino-6-hydroxy-4-(5-phosphoribosylamino)-pyrimidine + Formate + 2 H+ + Diphosphate  (cytosol)
   Genes: 515619.16.peg.2853
2. diaminohydroxyphosphoribosylaminopyrimidine deaminase (DHPPDA), EC 3.5.4.26
   2,5-Diamino-6-hydroxy-4-(5-phosphoribosylamino)-pyrimidine + H2O + H+ => 5-Amino-6-(5-phosphoribosylamino)uracil + Ammonium  (cytosol)
   Genes: 515619.16.peg.2855 and 515619.16.peg.2855

Fatty Acid Degradation
1. fatty-acid--CoA ligase (tetradecanoate) (FACOAL140), EC 6.2.1.3
   ATP + CoA + tetradecanoate (n-C14:0) <=> AMP + Diphosphate + Tetradecanoyl-CoA (n-C14:0CoA)  (cytosol)
   Genes: 515619.16.peg.2433 or 515619.16.peg.929

Fructose and mannose metabolism
1. D-Fructose 1-phosphate D-glyceraldehyde-3-phosphate-lyase (FBA2), EC 4.1.2.13
   D-Fructose 1-phosphate <=> Dihydroxyacetone phosphate + D-Glyceraldehyde  (cytosol)
   Genes: 515619.16.peg.638
2. Alpha-galactosidase (EC 3.2.1.22) (MANA4)
   H2O + mannotriose (beta-1,4) <=> D-Galactose + Melibiose  (cytosol)
   Genes: 515619.16.peg.3079 or 515619.16.peg.441 or 515619.16.peg.3080

Heme synthesis
1. Ferrochelatase, cytosol (FCLTc)
   Fe2+ + Protoporphyrin => 2 H+ + Protoheme  (cytosol)

Cholesterol metabolism
1. farnesyltranstransferase (FRTT), EC 2.5.1.29
   Farnesyl diphosphate + Isopentenyl diphosphate => 2-trans,6-trans,10-trans-geranylgeranyl diphosphate(3-) + Diphosphate  (cytosol)
   Genes: 515619.16.peg.1491 or 515619.16.peg.2020 or 515619.16.peg.2020

N-Glycan biosynthesis
1. farnesyltranstransferase (trans,trans,cis-geranylgeranyl diphosphate-generating) (FT), EC 6.3.2.17
   Farnesyl diphosphate + Isopentenyl diphosphate => Diphosphate + trans,trans,cis-Geranylgeranyl diphosphate  (cytosol)
   Genes: 515619.16.peg.1604

Teichoic acid biosynthesis
1. glycerol-3-phosphate cytidylyltransferase (G3PCT), EC 2.7.7.39
   CTP + Glycerol 3-phosphate + H+ => CDPglycerol + Diphosphate  (cytosol)
   Genes: 515619.16.peg.2417
2. trans-hexaprenyltranstransferase (HEXTT), EC 2.5.1.30
   all-trans-Hexaprenyl diphosphate + Isopentenyl diphosphate => all-trans-Heptaprenyl diphosphate + Diphosphate  (cytosol)
   Genes: 515619.16.peg.1491 or 515619.16.peg.2020

Purine synthesis
1. phosphoribosylglycinamide synthetase (PRAGS), EC 6.3.4.13
   ATP + Glycine + 5-Phospho-beta-D-ribosylamine => ADP + N1-(5-Phospho-D-ribosyl)glycinamide + H+ + phosphate  (cytosol)
   Genes: 657318.4.peg.1945
2. phosphoribosylglycinamide formyltransferase, irreversible (GARFTi), EC 2.1.2.2
   10-Formyltetrahydrofolate + N1-(5-Phospho-D-ribosyl)glycinamide => N2-Formyl-N1-(5-phospho-D-ribosyl)glycinamide + H+ + 5,6,7,8-Tetrahydrofolate  (cytosol)
   Genes: 657318.4.peg.1944

Glycogen and sucrose metabolism
1. Glycogen synthase ADPGlc (GLCS3), EC 2.4.1.21
   ADP alpha-D-glucoside(2-) + glycogen(n-1) <=> ADP + Glycogen  (cytosol)
   Genes: 515619.16.peg.1985 or 515619.16.peg.1791

Lipopolysaccharide biosynthesis
1. Glucosyltransferase IV, reversible (GLCTR4r), EC 2.4.1.-
   phosphate + Sucrose <=> D-Fructose + D-Glucose 1-phosphate  (cytosol)
   Genes: 515619.16.peg.442

Peptidoglycan biosynthesis
1. glutamine synthetase (uaagmda) (GLNSP3), EC 6.3.1.2
   ATP + Ammonium + Undecaprenyl-diphospho-N-acetylmuramoyl-(N-acetylglucosamine)-L-ala-D-glu-meso-2,6-diaminopimeloyl-D-ala-D-ala => ADP + H+ + phosphate + Undecaprenyl-diphospho-N-acetylmuramoyl-(N-acetylglucosamine)-L-alanyl-D-glutaminyl-meso-2,6-diaminopimeloyl-D-alanyl-D-alanine  (cytosol)
   Genes: 515619.16.peg.2318

Methylglyoxal Metabolism
1. hydroxyacylglutathione hydrolase (GLYOX), EC 3.1.2.6
   H2O + (R)-S-lactoylglutathionate(1-) => Reduced glutathione + H+ + (R)-lactate  (cytosol)
   Genes: 515619.16.peg.2675
2. methylglyoxal synthase (MGSA), EC 4.2.3.3
   Dihydroxyacetone phosphate => methylglyoxal + phosphate  (cytosol)
   Genes: 515619.16.peg.1574

Alternate Carbon and Nitrogen source, Dipeptide Metabolism
1. hydrolysis of glycylphenylalanine (GLYPHEHYc), EC 3.4.11.2, 3.4.13
   Glycylphenylalanine + H2O <=> Glycine + L-phenylalanine  (cytosol)
   Genes: 515619.16.peg.799 or 515619.16.peg.499 or 515619.16.peg.395

Nitrogen metabolism
1. carboxylic acid dissociation (H2CO3D), EC 4.2.1.1
   CO2 + H2O <=> H+ + Bicarbonate  (cytosol)

Amino acids and related molecules
1. Histidinol-phosphate aminotransferase (EC 2.6.1.9) (HSTPTr)
   2-Oxoglutarate + L-Histidinol phosphate <=> L-glutamate(1-) + 3-(Imidazol-4-yl)-2-oxopropyl phosphate  (cytosol)
   Genes: 657318.4.peg.2180

Central Metabolism
1. inositol 2 dehydrogenase (INS2D), EC 1.1.1.18
   myo-inositol + NAD+ => 2-Inosose + H+ + NADH  (cytosol)
   Genes: 515619.16.peg.2631
2. Pyruvate,phosphate dikinase. (PPDK), EC 2.7.9.1
   ATP + phosphate + pyruvate => AMP + H+ + Phosphoenolpyruvate + Diphosphate  (cytosol)
   Genes: 515619.16.peg.1692

Lipopolysaccharide Biosynthesis / Recycling
1. 3-deoxy-manno-octulosonate cytidylyltransferase (KDOCT2), EC 2.7.7.38
   CTP + 3-Deoxy-D-manno-2-octulosonate => CMP-3-deoxy-D-manno-octulosonate + Diphosphate  (cytosol)
   Genes: 515619.16.peg.2958

Phenylalanine metabolism
1. L-arogenate:2-oxoglutarate aminotransferase (LARGNAT), EC 2.6.1.57
   L-Arogenate + Oxaloacetate <=> L-aspartate(1-) + Prephenate  (cytosol)
   Genes: 657318.4.peg.2125

Anaplerotic Reactions
1. malic enzyme (NAD) (ME1), EC 1.1.1.38
   (S)-malate(2-) + NAD+ => CO2 + NADH + pyruvate  (cytosol)
   Genes: 515619.16.peg.1340
2. inorganic diphosphatase (PPA), EC 3.6.1.1
   H2O + Diphosphate => H+ + 2 phosphate  (cytosol)
   Genes: 515619.16.peg.1332

Nucleotides and nucleic acids
1. NAD kinase (dTTP) (NADK2), EC 2.7.1.23
   dTTP + NAD+ => dTDP + H+ + NADP+  (cytosol)
   Genes: 515619.16.peg.2017

Nicotinate and nicotinamide metabolism
1. NAPRTase (NAPRT), EC 6.3.4.21
   H+ + Nicotinate + 5-Phospho-alpha-D-ribose 1-diphosphate => Nicotinate D-ribonucleotide + Diphosphate  (cytosol)
   Genes: 515619.16.peg.1376 or 515619.16.peg.2197

Purine metabolism
1. nucleoside-diphosphate kinase (ATP:IDP) (NDPK9), EC 2.7.4.6
   ATP + IDP(3-) <=> ADP + ITP(3-)  (cytosol)

Naphthalene degradation
1. Spore photoproduct lyase (EC 4.1.99.-) (NP2MSUCCS)
   2-Methylnaphthalene + Fumarate => Naphthyl-2-methyl-succinic acid  (cytosol)
   Genes: 515619.16.peg.1123

Pyrimidine synthesis
1. Orotidine-5'-phosphate pyrophosphate phosphoribosyltransferase (OROTPT), EC 2.4.2.10
   Orotate + 5-Phospho-alpha-D-ribose 1-diphosphate => Orotidine 5'-phosphate + Diphosphate  (cytosol)
   Genes: 657318.4.peg.2510
2. uridine kinase (dTTP:Uridine) (URIK9), EC 2.7.1.48
   dTTP + Uridine => dTDP + H+ + UMP  (cytosol)

Cofactor biosynthesis: Vitamin B12
1. precorrin-8X methylmutase (PC8XM), EC 5.4.1.2
   H+ + Precorrin 8 => Hydrogenobyrinate  (cytosol)
   Genes: 515619.16.peg.1752

Vitamin B6 metabolism
1. NAD-dependent threonine 4-phosphate dehydrogenase (PHTHRDH), EC 1.1.1.262
   NAD+ + O-Phospho-4-hydroxy-L-threonine <=> 2-Amino-3-oxo-4-phosphonooxybutyrate + H+ + NADH  (cytosol)
   Genes: 515619.16.peg.1089

CoA Biosynthesis
1. phosphopantothenate-cysteine ligase (PPNCL3), EC 3.1.3.4
   D-4'-Phosphopantothenate + ATP + L-cysteine => N-((R)-4-Phosphopantothenoyl)-L-cysteine + AMP + H+ + Diphosphate  (cytosol)
   Genes: 515619.16.peg.756

ATP-driven transport
1. raffinose transport via ABC system (import) (RAFFabc)
   ATP [cytosol] + H2O [cytosol] + Raffinose [extracellular] => ADP [cytosol] + H+ [cytosol] + phosphate [cytosol] + Raffinose [cytosol]

Pentose and glucuronate interconversions
1. L-ribulose-5-phosphate 3-epimerase (RB5PE), EC 5.1.3.22, 5.-.-.-
   L-Ribulose 5-phosphate <=> L-Xylulose 5-phosphate  (cytosol)
   Genes: 515619.16.peg.2136

Nucleotides
1. sulfate adenylyltransferase (SADT), EC 2.7.7.4
   ATP + H+ + sulfate => 5'-adenylyl sulfate(2-) + Diphosphate  (cytosol)
   Genes: 515619.16.peg.2254 or 515619.16.peg.2253

Biosynthesis of siderophore group nonribosomal peptides
1. Isochorismate pyruvate-lyase (salicylate-forming) (SALCS2), EC 4.1.99.-
   Isochorismate => pyruvate + Salicylic acid, o-Hydroxybenzoic acid  (cytosol)
   Genes: 515619.16.peg.1123

PEP-dependent transporter
1. D sorbitol transport via PEPPyr PTS (SBTpts)
   Phosphoenolpyruvate [cytosol] + D-glucitol [extracellular] => pyruvate [cytosol] + D-Sorbitol 6-phosphate [cytosol]
   Genes: 515619.16.peg.318

Selenoamino acid metabolism
1. Selenophosphate synthase (SELNPS), EC 2.7.9.3
   ATP + H2O + Selenide => AMP + phosphate + Selenophosphate  (cytosol)
   Genes: 515619.16.peg.2879

Cofactor and Prosthetic Group Metabolism
1. hydrogen peroxide reductase (thioredoxin) (THIORDXi), EC 1.11.1.7
   Hydrogen peroxide + Reduced thioredoxin => 2 H2O + Oxidized thioredoxin  (cytosol)
   Genes: 515619.16.peg.1100 or 515619.16.peg.807 or 515619.16.peg.2728

Thiamine metabolism
1. Thiamin pyrophosphokinase (EC 2.7.6.2) (TMDPK), EC 4.2.3.1
   ATP + Thiamin => AMP + H+ + Thiamine diphosphate  (cytosol)
   Genes: 515619.16.peg.2135

Tryptophan metabolism
1. (1S,2R)-1-C-(indol-3-yl)glycerol 3-phosphate (TRPS3r), EC 4.2.1.20
   C-(3-Indolyl)-glycerol 3-phosphate <=> Glyceraldehyde 3-phosphate + Indole  (cytosol)
   Genes: 657318.4.peg.541 and 657318.4.peg.542
2. Tryptophan synthase (indole), reversible (TRPS2r), EC 4.2.1.20
   Indole + L-serine <=> H2O + L-tryptophan  (cytosol)
   Genes: 657318.4.peg.541 and 657318.4.peg.542

Glyoxylate and dicarboxylate metabolism
1. tartronate semialdehyde reductase, NADP (TRSARry), EC 1.1.1.60
   2-Hydroxy-3-oxopropanoate + H+ + NADPH => D-glycerate + NADP+  (cytosol)
   Genes: 515619.16.peg.2366

Aminosugars metabolism
1. UDP-N-acetylglucosamine 4-epimerase (UAG4E), EC 5.1.3.7
   UDP-N-acetyl-alpha-D-glucosamine(2-) <=> UDP-N-acetyl-D-galactosamine(2-)  (cytosol)
   Genes: 515619.16.peg.1780 or 515619.16.peg.2957

Pyrimidine catabolism
1. P1,P4-Bis(5-nucleosyl)-tetraphosphate nucleotidohydrolase (UP4GH), EC 3.6.1.17
   H2O + P1,P4-Bis(5-uridyl) tetraphosphate; UppppU <=> 2 H+ + UMP + UTP  (cytosol)
   Genes: 515619.16.peg.45